Cardiolipin Biosynthesis CL(22:5(4Z,7Z,10Z,13Z,16Z)/20:2(11Z,14Z)/22:6(4Z,7Z,10Z,13Z,16Z,19Z)/22:6(4Z,7Z,10Z,13Z,16Z,19Z)) (SMP0247548)

Organism: Homo sapiens
Category: Metabolite Pathway / Metabolic

Summary
Cardiolipin (CL) is an important component of the inner mitochondrial membrane where it constitutes about 20% of the total lipid composition. It is essential for the optimal function of numerous enzymes that are involved in mitochondrial energy metabolism (Wikipedia). Cardiolipin biosynthesis occurs mainly in the mitochondria, but there also exists an alternative synthesis route for CDP-diacylglycerol that takes place in the endoplasmic reticulum. This second route may supplement this pathway. All membrane-localized enzymes are coloured dark green in the image. First, dihydroxyacetone phosphate (or glycerone phosphate) from glycolysis is used by the cytosolic enzyme glycerol-3-phosphate dehydrogenase [NAD(+)] to synthesize sn-glycerol 3-phosphate. Second, the mitochondrial outer membrane enzyme glycerol-3-phosphate acyltransferase esterifies an acyl-group to the sn-1 position of sn-glycerol 3-phosphate to form 1-acyl-sn-glycerol 3-phosphate (lysophosphatidic acid or LPA). Third, the enzyme 1-acyl-sn-glycerol-3-phosphate acyltransferase converts LPA into phosphatidic acid (PA or 1,2-diacyl-sn-glycerol 3-phosphate) by esterifying an acyl-group to the sn-2 position of the glycerol backbone. PA is then transferred to the inner mitochondrial membrane to continue cardiolipin synthesis. Fourth, magnesium-dependent phosphatidate cytidylyltransferase catalyzes the conversion of PA into CDP-diacylglycerol. Fifth, CDP-diacylglycerol--glycerol-3-phosphate 3-phosphatidyltransferase synthesizes phosphatidylglycerophosphate (PGP). Sixth, phosphatidylglycerophosphatase and protein-tyrosine phosphatase dephosphorylates PGP to form phosphatidylglycerol (PG). Last, cardiolipin synthase catalyzes the synthesis of cardiolipin by transferring a phosphatidyl group from a second CDP-diacylglycerol to PG. It requires a divalent metal cation cofactor.

Reactions among these elements
1. Dihydroxyacetone phosphate + NADH => Glycerol 3-phosphate + NAD; catalyst: Glycerol-3-phosphate dehydrogenase [NAD(+)], cytoplasmic (GPD1)
2. Osbondoyl-CoA + Glycerol 3-phosphate => Coenzyme A + LysoPA(22:5(4Z,7Z,10Z,13Z,16Z)/0:0); catalyst: Glycerol-3-phosphate acyltransferase (GPAM)

Proteins
Glycerol-3-phosphate dehydrogenase [NAD(+)], cytoplasmic (GPD1, P21695); 1-Acyl-sn-glycerol-3-phosphate acyltransferase epsilon (AGPAT5, Q9NUQ2); Phosphatidate cytidylyltransferase 2 (CDS2, O95674); CDP-diacylglycerol--glycerol-3-phosphate 3-phosphatidyltransferase, mitochondrial (PGS1, Q32NB8); Phosphatidylglycerophosphatase and protein-tyrosine phosphatase 1 (PTPMT1, Q8WUK0); Cardiolipin synthase (CRLS1, Q9UJA2); Glycerol-3-phosphate acyltransferase

Genes in the diagram
GPAM

Metabolites
CDP-DG(22:6(4Z,7Z,10Z,13Z,16Z,19Z)/22:6(4Z,7Z,10Z,13Z,16Z,19Z)); Coenzyme A; Cytidine monophosphate; Cytidine triphosphate; Dihydroxyacetone phosphate; Eicosadienoyl-CoA; Glycerol 3-phosphate; Hydrogen Ion; LysoPA(22:5(4Z,7Z,10Z,13Z,16Z)/0:0); NAD; NADH; Osbondoyl-CoA; PA(22:5(4Z,7Z,10Z,13Z,16Z)/20:2(11Z,14Z)); PG(16:0/16:0); Phosphate; Pyrophosphate; Water

References
PMID 16678169, PMID 21173190, PMID 22409430, PMID 16460752, PMID 24549054, PMID 7772607, PMID 14702039, PMID 17974005